Glycine, serine and threonine metabolism in Streptomyces pristinaespiralis
Subsystem of KBase model GCF_001278075.1, a genome-scale metabolic model of Streptomyces pristinaespiralis. It holds 25 reactions and 46 genes.
The model file names no subsystems; reactions are grouped by the subsystem or pathway that their identifiers have in BiGG, VMH, KEGG or MetaCyc, so a group may be only a fragment of its pathway.

1. p-cumic alcohol:NAD+ oxidoreductase (rxn01867_c0), EC 1.2.1.8
   H2O + NAD + Betaine aldehyde => NADH + 2 H+ + BET  (cytosol)
   Genes: SPRI_RS14990
   KEGG R02565

2. ATP:L-aspartate 4-phosphotransferase (rxn00337_c0), EC 2.7.2.4
   ATP + L-Aspartate <=> ADP + 4-Phospho-L-aspartate  (cytosol)
   Genes: SPRI_RS17525 and SPRI_RS17050
   KEGG R00480

3. L-Aspartate-4-semialdehyde:NADP+ oxidoreductase (phosphorylating) (rxn01643_c0), EC 1.2.1.11
   NADPH + H+ + 4-Phospho-L-aspartate => NADP + Phosphate + L-Aspartate4-semialdehyde  (cytosol)
   Genes: SPRI_RS24195 and SPRI_RS17055 and SPRI_RS17520
   KEGG R02291

4. L-Homoserine:NAD+ oxidoreductase (rxn01301_c0), EC 1.1.1.3
   NAD + L-Homoserine <=> NADH + H+ + L-Aspartate4-semialdehyde  (cytosol)
   Genes: SPRI_RS12440
   KEGG R01773

5. L-Homoserine:NADP+ oxidoreductase (rxn01302_c0), EC 1.1.1.3
   NADP + L-Homoserine <=> NADPH + H+ + L-Aspartate4-semialdehyde  (cytosol)
   Genes: SPRI_RS12440
   KEGG R01775

6. ATP:(R)-glycerate 3-phosphotransferase (rxn01102_c0), EC 2.7.1.31
   ATP + Glycerate <=> ADP + H+ + 3-Phosphoglycerate  (cytosol)
   Genes: SPRI_RS06550 and SPRI_RS26590
   KEGG R01514

7. 3-Phospho-D-glycerate:NAD+ 2-oxidoreductase (rxn01101_c0), EC 1.1.1.95
   NAD + 3-Phosphoglycerate <=> NADH + H+ + 3-Phosphonooxypyruvate  (cytosol)
   Genes: SPRI_RS11575 and SPRI_RS02415 and SPRI_RS23375 and SPRI_RS23360 and SPRI_RS11550 and SPRI_RS27585
   KEGG R01513

8. 3-Phosphoserine:2-oxoglutarate aminotransferase (rxn02914_c0), EC 2.6.1.52
   2-Oxoglutarate + phosphoserine <=> L-Glutamate + 3-Phosphonooxypyruvate  (cytosol)
   Genes: SPRI_RS20775
   KEGG R04173

9. Sarcosine:oxygen oxidoreductase (demethylating) (rxn00433_c0), EC 1.5.3.1
   H2O + O2 + Sarcosine => H2O2 + Glycine + Formaldehyde  (cytosol)
   Genes: SPRI_RS04185
   KEGG R00610

10. 5,10-Methylenetetrahydrofolate:glycine hydroxymethyltransferase (rxn00692_c0), EC 2.1.2.1
   H2O + Glycine + 5-10-Methylenetetrahydrofolate <=> L-Serine + Tetrahydrofolate  (cytosol)
   Genes: SPRI_RS12390 and SPRI_RS11785 and SPRI_RS14940
   KEGG R00945

11. L-serine ammonia-lyase (rxn00165_c0), EC 4.2.1.13, 4.3.1.17, 4.3.1.19
   L-Serine => NH3 + Pyruvate  (cytosol)
   Genes: SPRI_RS11790
   KEGG R00220

12. L-serine hydro-lyase [adding 1-C-(indol-3-yl)glycerol 3-phosphate; L-tryptophan and glyceraldehyde-3-phosphate-forming] (rxn01964_c0), EC 4.2.1.20
   L-Serine + Indoleglycerol phosphate => H2O + L-Tryptophan + Glyceraldehyde3-phosphate  (cytosol)
   Genes: SPRI_RS01100 and SPRI_RS27175 and SPRI_RS35320 and SPRI_RS27180
   KEGG R02722

13. S-aminomethyldihydrolipoylprotein:(6S)-tetrahydrofolate aminomethyltransferase (ammonia-forming) (rxn06600_c0), EC 2.1.2.10
   Tetrahydrofolate + S-Aminomethyldihydrolipoylprotein => NH3 + 5-10-Methylenetetrahydrofolate + Dihydrolipolprotein  (cytosol)
   Genes: SPRI_RS11775 and SPRI_RS11780
   KEGG R04125

14. dihydrolipoylprotein:NAD+ oxidoreductase (rxn06493_c0), EC 1.8.1.4
   NAD + Dihydrolipolprotein <=> NADH + H+ + Lipoylprotein  (cytosol)
   Genes: (SPRI_RS03980 and SPRI_RS08240 and SPRI_RS14500) or (SPRI_RS30735 and SPRI_RS11780) or SPRI_RS11780
   KEGG R03815

15. glycine:lipoylprotein oxidoreductase (decarboxylating and acceptor-aminomethylating) (rxn06377_c0), EC 1.4.4.2
   Glycine + H+ + Lipoylprotein => CO2 + S-Aminomethyldihydrolipoylprotein  (cytosol)
   Genes: SPRI_RS30735
   KEGG R03425

16. glycine:oxygen oxidoreductase (deaminating) (rxn00269_c0), EC 1.4.3.19, 1.4.3.2, 1.4.3.3
   H2O + O2 + Glycine => NH3 + H2O2 + Glyoxalate  (cytosol)
   Genes: SPRI_RS26785
   KEGG R00366

17. L-threonine acetaldehyde-lyase (glycine-forming) (rxn00541_c0), EC 4.1.2.5
   L-Threonine <=> Glycine + Acetaldehyde  (cytosol)
   Genes: SPRI_RS31790
   KEGG R00751

18. Acetyl-CoA:glycine C-acetyltransferase (rxn00274_c0), EC 2.3.1.29
   Acetyl-CoA + Glycine <=> CoA + L-2-Amino-acetoacetate  (cytosol)
   Genes: SPRI_RS02195
   KEGG R00371

19. L-Threonine:NAD+ oxidoreductase (rxn01068_c0), EC 1.1.1.103
   NAD + L-Threonine <=> NADH + H+ + L-2-Amino-acetoacetate  (cytosol)
   Genes: SPRI_RS02200
   KEGG R01465

20. p-Cumic alcohol:NADP+ oxidoreductase (rxn01868_c0), EC 1.2.1.8
   H2O + NADP + Betaine aldehyde => NADPH + 2 H+ + BET  (cytosol)
   Genes: SPRI_RS14990
   KEGG R02566

21. ATP:L-homoserine O-phosphotransferase (rxn01300_c0), EC 2.7.1.39
   ATP + L-Homoserine <=> ADP + H+ + O-Phospho-L-homoserine  (cytosol)
   Genes: SPRI_RS18255 and SPRI_RS12430
   KEGG R01771

22. O-phospho-L-homoserine phosphate-lyase (adding water;L-threonine-forming) (rxn01069_c0), EC 4.2.3.1, 4.2.99.2
   H2O + O-Phospho-L-homoserine => Phosphate + L-Threonine  (cytosol)
   Genes: SPRI_RS13655 and SPRI_RS20335 and SPRI_RS12435
   KEGG R01466

23. L-threonine ammonia-lyase (2-oxobutanoate-forming) (rxn00737_c0), EC 4.3.1.19
   L-Threonine => NH3 + 2-Oxobutyrate  (cytosol)
   Genes: SPRI_RS14345
   KEGG R00996

24. O-phospho-L-serine phosphohydrolase (rxn00420_c0), EC 3.1.3.3
   H2O + phosphoserine => Phosphate + L-Serine  (cytosol)
   Genes: SPRI_RS16495 and SPRI_RS28385 and SPRI_RS17335
   KEGG R00582

25. L-cystathionine cysteine-lyase (deaminating; 2-oxobutanoate-forming) (rxn00742_c0), EC 4.4.1.1
   H2O + Cystathionine => NH3 + L-Cysteine + 2-Oxobutyrate  (cytosol)
   Genes: SPRI_RS18890 and SPRI_RS14370
   KEGG R01001